Pathway: Terpenoid backbone biosynthesis - Streptococcus mutans UA159-FR
KEGG pathway smua00900
Organism: Streptococcus mutans UA159-FR (Prokaryotes > Bacteria > Bacilli > Streptococcus)
Projected from a reference pathway through KEGG orthologs, so not all of it need apply to this organism.
Class: Metabolism > Metabolism of terpenoids and polyketides

Terpenoids, also known as isoprenoids, are a large class of natural products consisting of isoprene (C5) units. There are two biosynthetic pathways, the mevalonate pathway and the non-mevalonate pathway or the MEP/DOXP pathway, for the terpenoid building blocks: isopentenyl diphosphate (IPP) and dimethylallyl diphosphate (DMAPP). The action of prenyltransferases then generates higher-order building blocks: geranyl diphosphate (GPP), farsenyl diphosphate (FPP), and geranylgeranyl diphosphate (GGPP), which are the precursors of monoterpenoids (C10), sesquiterpenoids (C15), and diterpenoids (C20), respectively. Condensation of these building blocks gives rise to the precursors of sterols (C30) and carotenoids (C40). The MEP/DOXP pathway is absent in higher animals and fungi, but in green plants the MEP/DOXP and mevalonate pathways co-exist in separate cellular compartments. The MEP/DOXP pathway, operating in the plastids, is responsible for the formation of essential oil monoterpenes and linalyl acetate, some sesquiterpenes, diterpenes, and carotenoids and phytol. The mevalonate pathway, operating in the cytosol, gives rise to triterpenes, sterols, and most sesquiterpenes.

C10-C20 isoprenoid biosynthesis, bacteria (module M00364, complete in this genome):
1. Dimethylallyl diphosphate + Isopentenyl diphosphate => Geranyl diphosphate. Dimethylallyl diphosphate + Isopentenyl diphosphate <=> Diphosphate + Geranyl diphosphate (R01658, EC 2.5.1.1). Catalysed by geranylgeranyl diphosphate synthase, type II: ggpS (SMUFR_0504).
2. Geranyl diphosphate + Isopentenyl diphosphate => trans,trans-Farnesyl diphosphate. Geranyl diphosphate + Isopentenyl diphosphate <=> Diphosphate + trans,trans-Farnesyl diphosphate (R02003, EC 2.5.1.10). Catalysed by geranylgeranyl diphosphate synthase, type II: ggpS.
3. trans,trans-Farnesyl diphosphate + Isopentenyl diphosphate => Geranylgeranyl diphosphate. trans,trans-Farnesyl diphosphate + Isopentenyl diphosphate <=> Diphosphate + Geranylgeranyl diphosphate (R02061, EC 2.5.1.29). Catalysed by geranylgeranyl diphosphate synthase, type II: ggpS.

C5 isoprenoid biosynthesis, mevalonate pathway (module M00095, partly present):
1. Acetyl-CoA <=> Acetoacetyl-CoA. Reaction R00238. No gene is listed for this step.
2. Acetoacetyl-CoA + Acetyl-CoA => (S)-3-Hydroxy-3-methylglutaryl-CoA. (S)-3-Hydroxy-3-methylglutaryl-CoA + CoA <=> Acetyl-CoA + H2O + Acetoacetyl-CoA (R01978, EC 2.3.3.10). Catalysed by hydroxymethylglutaryl-CoA synthase: SMUFR_0821.
3. (S)-3-Hydroxy-3-methylglutaryl-CoA => (R)-Mevalonate. Reaction R02082. No gene is listed for this step.
4. (R)-Mevalonate => (R)-5-Phosphomevalonate. ATP + (R)-Mevalonate <=> ADP + (R)-5-Phosphomevalonate (R02245, EC 2.7.1.36). Catalysed by mevalonate kinase: mvaK1 (SMUFR_0151).
5. (R)-5-Phosphomevalonate => (R)-5-Diphosphomevalonate. ATP + (R)-5-Phosphomevalonate <=> ADP + (R)-5-Diphosphomevalonate (R03245, EC 2.7.4.2). Catalysed by phosphomevalonate kinase: mvaK2 (SMUFR_0816).
6. (R)-5-Diphosphomevalonate => Isopentenyl diphosphate. ATP + (R)-5-Diphosphomevalonate <=> ADP + Orthophosphate + Isopentenyl diphosphate + CO2 (R01121, EC 4.1.1.33). Catalysed by diphosphomevalonate decarboxylase: mvaD (SMUFR_0815).
7. Isopentenyl diphosphate <=> Dimethylallyl diphosphate (R01123, EC 5.3.3.2). Catalysed by isopentenyl-diphosphate Delta-isomerase: idi (SMUFR_0817).

Further reactions:
* (S)-3-Hydroxy-3-methylglutaryl-CoA <=> (R)-Mevalonate. (R)-Mevalonate + CoA + 2 NAD+ <=> (S)-3-Hydroxy-3-methylglutaryl-CoA + 2 NADH + 2 H+ (R02081, EC 1.1.1.88). Catalysed by hydroxymethylglutaryl-CoA reductase: SMUFR_0820.
* 4-(Cytidine 5'-diphospho)-2-C-methyl-D-erythritol => 2-Phospho-4-(cytidine 5'-diphospho)-2-C-methyl-D-erythritol. 4-(Cytidine 5'-diphospho)-2-C-methyl-D-erythritol + ATP <=> 2-Phospho-4-(cytidine 5'-diphospho)-2-C-methyl-D-erythritol + ADP (R05634, EC 2.7.1.148). Catalysed by 4-diphosphocytidyl-2-C-methyl-D-erythritol kinase: ispE (SMUFR_1733).
* trans,trans-Farnesyl diphosphate => di-trans,poly-cis-Undecaprenyl diphosphate. trans,trans-Farnesyl diphosphate + 8 Isopentenyl diphosphate <=> di-trans,poly-cis-Undecaprenyl diphosphate + 8 Diphosphate (R06447, EC 2.5.1.31). Catalysed by undecaprenyl diphosphate synthase: uppS (SMUFR_1556).

Modules complete in this genome:
* C10-C20 isoprenoid biosynthesis, bacteria (M00364)
